37326.9 (emmamglass/ProbioticsAndWomensHealth): Fructose and mannose metabolism
Organism: Nocardia brasiliensis
13 reactions and 25 genes.
The model file names no subsystems; reactions are grouped by the subsystem or pathway that their identifiers have in BiGG, VMH, KEGG or MetaCyc, so a group may be only a fragment of its pathway.
Gene identifiers with a prefix, such as bri:FDF13_08190, appear to be sequence matches in KEGG and can belong to other species.

1. L-fucose:NAD+ 1-oxidoreductase, EC 1.1.1.122
   L-Fucose + NAD <-> L-Fucono-1,5-lactone + NADH + H+  (cytosol)
   Genes: bri:FDF13_08190 or ase:ACPL_4160 or nbr:O3I_017520

2. D-Glucitol:NAD+ 2-oxidoreductase, EC 1.1.1.124, 1.1.1.138, 1.1.1.14
   Sorbitol + NAD <-> NADH + H+ + D-Fructose  (cytosol)
   Genes: nbr:O3I_019290

3. alpha-D-Glucose aldose-ketose-isomerase, EC 5.3.1.5
   ALPHA-D-GLUCOSE <-> D-Fructose  (cytosol)
   Genes: noz:DMB37_04180 or nbr:O3I_022565

4. ATP:D-fructose 6-phosphotransferase, EC 2.7.1.1, 2.7.1.4
   ATP + D-Fructose <-> ADP + H+ + 6-O-phosphonato-beta-D-fructofuranose  (cytosol)
   Genes: micg:GJV80_01630

5. Diphosphate:Beta-D-Fructose-6-Phosphate 1-Phosphotransferase, EC 2.7.1.90
   PPi + 6-O-phosphonato-beta-D-fructofuranose <-> 1,6-di-O-phosphonato-beta-D-fructofuranose + Phosphate + H+  (cytosol)
   Genes: nbr:O3I_031965

6. D-mannose-6-phosphate aldose-ketose-isomerase, EC 5.3.1.8
   D-mannose-6-phosphate <-> 6-O-phosphonato-beta-D-fructofuranose  (cytosol)
   Genes: mtua:CSH63_19525 or chrz:CO230_09580 or nbr:O3I_035190 or pbh:AAW51_1240 or blag:BLTE_22730

7. beta-D-Fructan fructohydrolase, EC 3.2.1.80
   Levan + H2O <-> D-Fructose  (cytosol)
   Genes: marf:CJ739_2575

8. D-Mannitol:NAD+ 2-oxidoreductase, EC 1.1.1.11, 1.1.1.124, 1.1.1.138
   D-Mannitol + NAD <-> NADH + H+ + D-Fructose  (cytosol)
   Genes: nbr:O3I_013830

9. D-Allose-6-Phosphate Aldose-Ketose-Isomerase, EC 5.3.1.-
   D-Allose 6-phosphate <-> Allulose 6-phosphate  (cytosol)
   Genes: nbr:O3I_008710 or lpil:LIP_3097 or nah:F5544_42550

10. D-Fructose 1-phosphate D-glyceraldehyde-3-phosphate-lyase, EC 4.1.2.13
   D-fructose-1-phosphate <-> Glycerone-phosphate + D-Glyceraldehyde  (cytosol)
   Genes: nbr:O3I_039385 or nbr:O3I_040160

11. D-Mannose 6-phosphate 1,6-phosphomutase, EC 5.4.2.8
   D-Mannose1-phosphate <-> D-mannose-6-phosphate  (cytosol)
   Genes: nbr:O3I_005460 or nbr:O3I_035180

12. Mannose-1-Phosphate Guanylyltransferase, EC 2.7.7.13
   GTP + D-Mannose1-phosphate -> PPi + GDP-mannose  (cytosol)
   Genes: nbr:O3I_035260 or pbh:AAW51_1240 or ral:Rumal_0402 or blag:BLTE_22730

13. L-Fuconate hydro-lyase, EC 4.2.1.68
   L-Fuconate -> 2-Dehydro-3-deoxy-L-fuconate + H2O  (cytosol)
   Genes: nbr:O3I_017500

Genes: nbr:O3I_031965, mtua:CSH63_19525, chrz:CO230_09580, nbr:O3I_035190, pbh:AAW51_1240, blag:BLTE_22730, bri:FDF13_08190, ase:ACPL_4160, nbr:O3I_017520, nbr:O3I_019290, noz:DMB37_04180, nbr:O3I_022565, nbr:O3I_008710, lpil:LIP_3097, nah:F5544_42550, micg:GJV80_01630, marf:CJ739_2575, nbr:O3I_039385, nbr:O3I_040160, nbr:O3I_005460, nbr:O3I_035180, nbr:O3I_035260, ral:Rumal_0402, nbr:O3I_017500, nbr:O3I_013830